A KEGG organism pathway
Organism: Candidatus Uzinura diaspidicola (Prokaryotes > Bacteria > Bacteroidota > Uzinura)
Projected from a reference pathway through KEGG orthologs, so not all of it need apply to this organism.

## Reaction sequence 1
(1) 3-Methyl-2-oxobutanoic acid + Acetyl-CoA => alpha-Isopropylmalate. alpha-Isopropylmalate + CoA <=> Acetyl-CoA + 3-Methyl-2-oxobutanoic acid + H2O (R01213, EC 2.3.3.13). Catalysed by 2-isopropylmalate synthase: leuA (ASNER_095).
(2) alpha-Isopropylmalate => (2R,3S)-3-Isopropylmalate. alpha-Isopropylmalate <=> 2-Isopropylmaleate + H2O (R03968, EC 4.2.1.33). Catalysed by 3-isopropylmalate/(R)-2-methylmalate dehydratase large subunit: leuC (ASNER_096); 3-isopropylmalate/(R)-2-methylmalate dehydratase small subunit: leuD (ASNER_097). Then: (2R,3S)-3-Isopropylmalate <=> 2-Isopropylmaleate + H2O (R04001, EC 4.2.1.33). Catalysed by 3-isopropylmalate/(R)-2-methylmalate dehydratase large subunit: leuC; 3-isopropylmalate/(R)-2-methylmalate dehydratase small subunit: leuD.
(3) (2R,3S)-3-Isopropylmalate => 4-Methyl-2-oxopentanoate. (2R,3S)-3-Isopropylmalate + NAD+ <=> (2S)-2-Isopropyl-3-oxosuccinate + NADH + H+ (R04426, EC 1.1.1.85). Catalysed by 3-isopropylmalate dehydrogenase: leuB (ASNER_098). Then: 4-Methyl-2-oxopentanoate + CO2 <=> (2S)-2-Isopropyl-3-oxosuccinate (R01652). Non-enzymatic.

## Reaction sequence 2 (genes listed for only part of it)
(1) Pyruvate => (S)-2-Acetolactate. (S)-2-Acetolactate + CO2 <=> 2 Pyruvate (R00226, EC 2.2.1.6). Catalysed by acetolactate synthase I/II/III large subunit: ilvB (ASNER_240).
(2) (S)-2-Acetolactate <=> 3-Hydroxy-3-methyl-2-oxobutanoic acid (R05071, EC 1.1.1.86). Catalysed by ketol-acid reductoisomerase: ilvC (ASNER_241).
(3) 3-Hydroxy-3-methyl-2-oxobutanoic acid => (R)-2,3-Dihydroxy-3-methylbutanoate. (R)-2,3-Dihydroxy-3-methylbutanoate + NADP+ <=> 3-Hydroxy-3-methyl-2-oxobutanoic acid + NADPH + H+ (R04440, EC 1.1.1.86). Catalysed by ketol-acid reductoisomerase: ilvC.
* Alternative to steps 2-3: (S)-2-Acetolactate => (R)-2,3-Dihydroxy-3-methylbutanoate. (R)-2,3-Dihydroxy-3-methylbutanoate + NADP+ <=> (S)-2-Acetolactate + NADPH + H+ (R04439, EC 1.1.1.86). Catalysed by ketol-acid reductoisomerase: ilvC.
(4) (R)-2,3-Dihydroxy-3-methylbutanoate => 3-Methyl-2-oxobutanoic acid. (R)-2,3-Dihydroxy-3-methylbutanoate <=> 3-Methyl-2-oxobutanoic acid + H2O (R04441, EC 4.2.1.9). Catalysed by dihydroxy-acid dehydratase: ilvD (ASNER_239).
(5) 3-Methyl-2-oxobutanoic acid <=> L-Valine. Reaction R01214. No gene is listed for this step.
(6) New starting compound: 2-Oxobutanoate => (S)-2-Aceto-2-hydroxybutanoate. Pyruvate + 2-Oxobutanoate <=> (S)-2-Aceto-2-hydroxybutanoate + CO2 (R08648, EC 2.2.1.6). Catalysed by acetolactate synthase I/II/III large subunit: ilvB.
(7) (S)-2-Aceto-2-hydroxybutanoate <=> (R)-3-Hydroxy-3-methyl-2-oxopentanoate (R05069, EC 1.1.1.86). Catalysed by ketol-acid reductoisomerase: ilvC.
(8) (R)-3-Hydroxy-3-methyl-2-oxopentanoate => (R)-2,3-Dihydroxy-3-methylpentanoate. (R)-2,3-Dihydroxy-3-methylpentanoate + NADP+ <=> (R)-3-Hydroxy-3-methyl-2-oxopentanoate + NADPH + H+ (R05068, EC 1.1.1.86). Catalysed by ketol-acid reductoisomerase: ilvC.
(9) (R)-2,3-Dihydroxy-3-methylpentanoate => (S)-3-Methyl-2-oxopentanoic acid. (R)-2,3-Dihydroxy-3-methylpentanoate <=> (S)-3-Methyl-2-oxopentanoic acid + H2O (R05070, EC 4.2.1.9). Catalysed by dihydroxy-acid dehydratase: ilvD.
(10) (S)-3-Methyl-2-oxopentanoic acid <=> L-Isoleucine. Reaction R02199. No gene is listed for this step.

## Reaction sequence 3 (genes listed for only part of it)
(1) L-Glutamate => N-Acetyl-L-glutamate. Reaction R00259. No gene is listed for this step.
(2) N-Acetyl-L-glutamate => N-Acetyl-L-glutamate 5-phosphate. ATP + N-Acetyl-L-glutamate <=> ADP + N-Acetyl-L-glutamate 5-phosphate (R02649, EC 2.7.2.8). Catalysed by acetylglutamate kinase: argB (ASNER_236).
(3) N-Acetyl-L-glutamate 5-phosphate => N-Acetyl-L-glutamate 5-semialdehyde. N-Acetyl-L-glutamate 5-semialdehyde + Orthophosphate + NADP+ <=> N-Acetyl-L-glutamate 5-phosphate + NADPH + H+ (R03443, EC 1.2.1.38). Catalysed by N-acetyl-gamma-glutamyl-phosphate reductase: argC (ASNER_231).
(4) N-Acetyl-L-glutamate 5-semialdehyde => N-Acetylornithine. N-Acetylornithine + 2-Oxoglutarate <=> N-Acetyl-L-glutamate 5-semialdehyde + L-Glutamate (R02283, EC 2.6.1.11). Catalysed by acetylornithine/N-succinyldiaminopimelate aminotransferase: argD (ASNER_232).
(5) N-Acetylornithine => L-Ornithine. Reaction R00669 or R02282. No gene is listed for this step.

## Reaction sequence 4 (genes listed for only part of it)
(1) Pyruvate => (R)-2-Methylmalate. Reaction R07399. No gene is listed for this step.
(2) (R)-2-Methylmalate => 2-Methylmaleate. (R)-2-Methylmalate <=> 2-Methylmaleate + H2O (R03896, EC 4.2.1.35). Catalysed by 3-isopropylmalate/(R)-2-methylmalate dehydratase large subunit: leuC; 3-isopropylmalate/(R)-2-methylmalate dehydratase small subunit: leuD.
(3) 2-Methylmaleate => D-erythro-3-Methylmalate. 2-Methylmaleate + H2O <=> D-erythro-3-Methylmalate (R03898, EC 4.2.1.35). Catalysed by 3-isopropylmalate/(R)-2-methylmalate dehydratase large subunit: leuC; 3-isopropylmalate/(R)-2-methylmalate dehydratase small subunit: leuD.
(4) D-erythro-3-Methylmalate => 2-Oxobutanoate. 2-Oxobutanoate + CO2 + NADH + H+ <=> D-erythro-3-Methylmalate + NAD+ (R00994, EC 1.1.1.85). Catalysed by 3-isopropylmalate dehydrogenase: leuB.

## Further reactions
* 4-Phospho-L-aspartate => L-Aspartate 4-semialdehyde. L-Aspartate 4-semialdehyde + Orthophosphate + NADP+ <=> 4-Phospho-L-aspartate + NADPH + H+ (R02291, EC 1.2.1.11). Catalysed by aspartate-semialdehyde dehydrogenase: asd (ASNER_206).
* Links 2-Oxoglutarate + L-Phenylalanine and L-Glutamate + Phenylpyruvate. L-Phenylalanine + 2-Oxoglutarate <=> Phenylpyruvate + L-Glutamate (R00694, EC 2.6.1.1). Catalysed by aspartate aminotransferase: aspC (ASNER_271).
* Links 2-Oxoglutarate + L-Tyrosine and L-Glutamate + 3-(4-Hydroxyphenyl)pyruvate. L-Tyrosine + 2-Oxoglutarate <=> 3-(4-Hydroxyphenyl)pyruvate + L-Glutamate (R00734, EC 2.6.1.1). Catalysed by aspartate aminotransferase: aspC.
* 2-Oxoglutarate => Succinyl-CoA. 2 Reduced ferredoxin + Succinyl-CoA + CO2 + 2 H+ <=> 2 Oxidized ferredoxin + 2-Oxoglutarate + CoA (R01197, EC 1.2.7.11, 1.2.7.3). Catalysed by 2-oxoglutarate/2-oxoacid ferredoxin oxidoreductase subunit alpha: ASNER_059; 2-oxoglutarate/2-oxoacid ferredoxin oxidoreductase subunit beta: korB (ASNER_084).
* 2-Oxoglutarate => Succinyl-CoA. 2-Oxoglutarate + CoA + NAD+ <=> Succinyl-CoA + CO2 + NADH + H+ (R08549, EC 1.2.1.105). Catalysed by 2-oxoglutarate dehydrogenase E1 component: kgd (ASNER_249); dihydrolipoyl dehydrogenase: ASNER_060, ASNER_122; 2-oxoglutarate dehydrogenase E2 component (dihydrolipoamide succinyltransferase): sucB (ASNER_248).
* 2-Oxoadipate => Glutaryl-CoA. 2-Oxoadipate + CoA + NAD+ <=> Glutaryl-CoA + CO2 + NADH + H+ (R01933, EC 1.2.1.-). Catalysed by dihydrolipoyl dehydrogenase: ASNER_060, ASNER_122; 2-oxoglutarate dehydrogenase E2 component (dihydrolipoamide succinyltransferase): sucB.
* Pyruvate => Acetyl-CoA. Pyruvate + CoA + NAD+ <=> Acetyl-CoA + CO2 + NADH + H+ (R00209, EC 1.2.1.104). Catalysed by pyruvate dehydrogenase E1 component subunit alpha: acoA (ASNER_127); pyruvate dehydrogenase E1 component subunit beta: pdhB (ASNER_204); dihydrolipoyl dehydrogenase: ASNER_060, ASNER_122; pyruvate dehydrogenase E2 component (dihydrolipoyllysine-residue acetyltransferase): aceF (ASNER_128).
* Pyruvate => Acetyl-CoA. 2 Reduced ferredoxin + Acetyl-CoA + CO2 + 2 H+ <=> 2 Oxidized ferredoxin + Pyruvate + CoA (R01196, EC 1.2.7.11). Catalysed by 2-oxoglutarate/2-oxoacid ferredoxin oxidoreductase subunit alpha: ASNER_059; 2-oxoglutarate/2-oxoacid ferredoxin oxidoreductase subunit beta: korB.
* 3-Methyl-2-oxobutanoic acid => 2-Methylpropanoyl-CoA. 3-Methyl-2-oxobutanoic acid + CoA + NAD+ <=> 2-Methylpropanoyl-CoA + CO2 + NADH + H+ (R01210, EC 1.2.1.25). Catalysed by dihydrolipoyl dehydrogenase: ASNER_060, ASNER_122.
* (S)-3-Methyl-2-oxopentanoic acid => (S)-2-Methylbutanoyl-CoA. (S)-3-Methyl-2-oxopentanoic acid + CoA + NAD+ <=> (S)-2-Methylbutanoyl-CoA + CO2 + NADH + H+ (R03171, EC 1.2.1.25). Catalysed by dihydrolipoyl dehydrogenase: ASNER_060, ASNER_122.
* Oxaloacetate <=> L-Aspartate. L-Aspartate + 2-Oxoglutarate <=> Oxaloacetate + L-Glutamate (R00355, EC 2.6.1.1). Catalysed by aspartate aminotransferase: aspC.
* alpha-Isopropylmalate => (2R,3S)-3-Isopropylmalate. (2R,3S)-3-Isopropylmalate <=> alpha-Isopropylmalate (R10170, EC 4.2.1.33). Catalysed by 3-isopropylmalate/(R)-2-methylmalate dehydratase large subunit: leuC; 3-isopropylmalate/(R)-2-methylmalate dehydratase small subunit: leuD.
* (2R,3S)-3-Isopropylmalate => 4-Methyl-2-oxopentanoate. (2R,3S)-3-Isopropylmalate + NAD+ <=> 4-Methyl-2-oxopentanoate + CO2 + NADH + H+ (R10052, EC 1.1.1.85). Catalysed by 3-isopropylmalate dehydrogenase: leuB.
* 4-Methyl-2-oxopentanoate => 3-Methylbutanoyl-CoA. 4-Methyl-2-oxopentanoate + CoA + NAD+ <=> 3-Methylbutanoyl-CoA + CO2 + NADH + H+ (R01651, EC 1.2.1.25). Catalysed by dihydrolipoyl dehydrogenase: ASNER_060, ASNER_122.
* 2-(2'-Methylthio)ethylmalic acid <=> 3-(2'-Methylthio)ethylmalic acid (R08620, EC 4.2.1.170). Catalysed by 3-isopropylmalate/(R)-2-methylmalate dehydratase large subunit: leuC.
* 2-(3'-Methylthio)propylmalic acid <=> 3-(3'-Methylthio)propylmalic acid (R08624, EC 4.2.1.170). Catalysed by 3-isopropylmalate/(R)-2-methylmalate dehydratase large subunit: leuC.
* 2-(4'-Methylthio)butylmalic acid <=> 3-(4'-Methylthio)butylmalic acid (R08628, EC 4.2.1.170). Catalysed by 3-isopropylmalate/(R)-2-methylmalate dehydratase large subunit: leuC.
* 2-(5'-Methylthio)pentylmalic acid <=> 3-(5'-Methylthio)pentylmalic acid (R08634, EC 4.2.1.170). Catalysed by 3-isopropylmalate/(R)-2-methylmalate dehydratase large subunit: leuC.
* 2-(6'-Methylthio)hexylmalic acid <=> 3-(6'-Methylthio)hexylmalic acid (R08641, EC 4.2.1.170). Catalysed by 3-isopropylmalate/(R)-2-methylmalate dehydratase large subunit: leuC.
* 2-(7'-Methylthio)heptylmalic acid <=> 3-(7'-Methylthio)heptylmalic acid (R08645, EC 4.2.1.170). Catalysed by 3-isopropylmalate/(R)-2-methylmalate dehydratase large subunit: leuC.

Name of this pathway: 2-Oxocarboxylic acid metabolism - Candidatus Uzinura diaspidicola
KEGG pathway udi01210
Class: Pathway map

2-Oxocarboxylic acids, also called 2-oxo acids and alpha-keto acids, are the most elementary set of metabolites that includes pyruvate (2-oxopropanoate), 2-oxobutanoate, oxaloacetate (2-oxosuccinate) and 2-oxoglutarate. This diagram illustrates the architecture of chain extension and modification reaction modules for 2-oxocarboxylic acids. The chain extension module RM001 is a tricarboxylic pathway where acetyl-CoA derived carbon is used to extend the chain length by one. The chain modification modules RM002 (including RM032) and RM033, together with a reductive amination step (RC00006 or RC00036), generate basic and branched-chain amino acids, respectively. The modification module RM030 is used in the biosynthesis of glucosinolates, a class of plant secondary metabolites, for conversion to oxime followed by addition of thio-glucose moiety. Furthermore, the chain extension from 2-oxoadipate to 2-oxosuberate is followed by coenzyme B biosynthesis in methonogenic archaea.

## Modules complete in this genome
* Leucine biosynthesis, 2-oxoisovalerate => 2-oxoisocaproate (M00432)
* Pyruvate oxidation, pyruvate => acetyl-CoA (M00307)
